A KEGG organism pathway
Organism: Streptomyces cyaneofuscatus (Prokaryotes > Bacteria > Actinomycetota > Streptomyces) (part 6 of 9)
Projected from a reference pathway through KEGG orthologs, so not all of it need apply to this organism.

Further reactions
4-Hydroxybenzoate + all-trans-Polyprenyl diphosphate <=> 4-Hydroxy-3-polyprenylbenzoate. all-trans-Polyprenyl diphosphate + 4-Hydroxybenzoate <=> 4-Hydroxy-3-polyprenylbenzoate + Diphosphate (R05000, EC 2.5.1.39). Catalysed by 4-hydroxybenzoate polyprenyltransferase: mqnP (R2B67_20780).
4-Hydroxy-3-polyprenylbenzoate <=> 2-Polyprenylphenol. 2-Polyprenylphenol + CO2 <=> 4-Hydroxy-3-polyprenylbenzoate (R04985, EC 4.1.1.98). Catalysed by 4-hydroxy-3-polyprenylbenzoate decarboxylase: R2B67_20775; flavin prenyltransferase: R2B67_20790.
2-Methoxy-6-all-trans-polyprenyl-1,4-benzoquinol <=> 5-Methoxy-2-methyl-3-(all-trans-polyprenyl)benzene-1,4-diol. S-Adenosyl-L-methionine + 2-Methoxy-6-all-trans-polyprenyl-1,4-benzoquinol <=> S-Adenosyl-L-homocysteine + 5-Methoxy-2-methyl-3-(all-trans-polyprenyl)benzene-1,4-diol (R09737, EC 2.1.1.201). Catalysed by demethylmenaquinone methyltransferase / 2-methoxy-6-polyprenyl-1,4-benzoquinol methylase: R2B67_14045.
UDP-glucose <=> UDP-glucuronate. UDP-glucose + H2O + 2 NAD+ <=> UDP-glucuronate + 2 NADH + 2 H+ (R00286, EC 1.1.1.22). Catalysed by UDPglucose 6-dehydrogenase: R2B67_18605, R2B67_22495.
D-Xylulose <=> D-Xylulose 5-phosphate. ATP + D-Xylulose <=> ADP + D-Xylulose 5-phosphate (R01639, EC 2.7.1.17). Catalysed by xylulokinase: xylB (R2B67_03885), R2B67_26070.
4-Methylbenzyl alcohol <=> p-Tolualdehyde. 4-Methylbenzyl alcohol + NAD+ <=> p-Tolualdehyde + NADH + H+ (R05282, EC 1.1.1.90). Catalysed by aryl-alcohol dehydrogenase: R2B67_00660.
2-Methylbenzyl alcohol <=> 2-Methylbenzaldehyde. 2-Methylbenzyl alcohol + NAD+ <=> 2-Methylbenzaldehyde + NADH + H+ (R05348, EC 1.1.1.90). Catalysed by aryl-alcohol dehydrogenase: R2B67_00660.
3-Methylbenzyl alcohol <=> 3-Methylbenzaldehyde. 3-Methylbenzyl alcohol + NAD+ <=> 3-Methylbenzaldehyde + NADH + H+ (R05347, EC 1.1.1.90). Catalysed by aryl-alcohol dehydrogenase: R2B67_00660.
Oxaloacetate <=> L-Aspartate. L-Aspartate + 2-Oxoglutarate <=> Oxaloacetate + L-Glutamate (R00355, EC 2.6.1.1). Catalysed by aspartate aminotransferase: R2B67_13570.
Pyruvate <=> L-Alanine. L-Alanine + 2-Oxoglutarate <=> Pyruvate + L-Glutamate (R00258, EC 2.6.1.2). Catalysed by alanine-synthesizing transaminase: R2B67_11905, R2B67_28715.
(6Z,9Z,12Z,15Z,18Z,21Z)-Tetracosahexaenoyl-CoA => (2E,6Z,9Z,12Z,15Z,18Z,21Z)-Tetracosaheptaenoyl-CoA. (6Z,9Z,12Z,15Z,18Z,21Z)-Tetracosahexaenoyl-CoA + Oxygen <=> (2E,6Z,9Z,12Z,15Z,18Z,21Z)-Tetracosaheptaenoyl-CoA + Hydrogen peroxide (R07934, EC 1.3.3.6). Catalysed by acyl-CoA oxidase: R2B67_32965, R2B67_34215.
(6Z,9Z,12Z,15Z,18Z)-Tetracosapentaenoyl-CoA => (2E,6Z,9Z,12Z,15Z,18Z)-Tetracosahexaenoyl-CoA. (6Z,9Z,12Z,15Z,18Z)-Tetracosapentaenoyl-CoA + Oxygen <=> (2E,6Z,9Z,12Z,15Z,18Z)-Tetracosahexaenoyl-CoA + Hydrogen peroxide (R07950, EC 1.3.3.6). Catalysed by acyl-CoA oxidase: R2B67_32965, R2B67_34215.
Anthraniloyl-CoA <=> 2-Methylquinolin-4-ol. Anthraniloyl-CoA + 2 Malonyl-CoA <=> 2-Methylquinolin-4-ol + 3 CO2 + 3 CoA (R12049, EC 2.3.1.-). Catalysed by acyl carrier protein: R2B67_05320, R2B67_20000, R2B67_26525, R2B67_34220.
Indoleglycerol phosphate <=> Indole. Indoleglycerol phosphate <=> Indole + D-Glyceraldehyde 3-phosphate (R02340, EC 4.2.1.20). Catalysed by tryptophan synthase alpha chain: trpA; tryptophan synthase beta chain: trpB; tryptophan synthase beta chain: R2B67_11970.
Acetate <=> Acetyl-CoA. ATP + Acetate + CoA <=> AMP + Diphosphate + Acetyl-CoA (R00235, EC 6.2.1.1). Catalysed by acetyl-CoA synthetase: R2B67_05225, acs (R2B67_19695).
5,10-Methylenetetrahydrofolate <=> 5-Methyltetrahydrofolate. 5-Methyltetrahydrofolate + NAD+ <=> 5,10-Methylenetetrahydrofolate + NADH + H+ (R07168, EC 1.5.1.54). Catalysed by methylenetetrahydrofolate reductase (NADH): metF (R2B67_28000).
2-Oxo-3-hydroxy-4-phosphobutanoate <=> O-Phospho-4-hydroxy-L-threonine. O-Phospho-4-hydroxy-L-threonine + 2-Oxoglutarate <=> 2-Oxo-3-hydroxy-4-phosphobutanoate + L-Glutamate (R05085, EC 2.6.1.52). Catalysed by phosphoserine aminotransferase: serC.
Pyridoxine phosphate <=> Pyridoxal phosphate. Pyridoxine phosphate + Oxygen <=> Hydrogen peroxide + Pyridoxal phosphate (R00278, EC 1.4.3.5). Catalysed by pyridoxamine 5'-phosphate oxidase: R2B67_14200, pdxH (R2B67_14545).
L-4-Hydroxyphenylglycine + L-Arginine + L-Serine <=> Nocardicin G. 5 ATP + 3 L-4-Hydroxyphenylglycine + L-Arginine + L-Serine + H2O <=> 5 AMP + 5 Diphosphate + Nocardicin G + L-4-Hydroxyphenylglycyl-L-arginine (R10880). Catalysed by MbtH protein: R2B67_01235, R2B67_02220, R2B67_34860.
3-O-alpha-Mycarosylerythronolide B <=> Erythromycin D. dTDP-D-desosamine + 3-O-alpha-Mycarosylerythronolide B <=> Erythromycin D + dTDP (R05531, EC 2.4.1.278). Catalysed by 3-alpha-mycarosylerythronolide B desosaminyl transferase: R2B67_24645, R2B67_24660.
O-Phospho-L-serine <=> N-[(2S)-2-Amino-2-carboxyethyl]-L-glutamate. O-Phospho-L-serine + L-Glutamate <=> N-[(2S)-2-Amino-2-carboxyethyl]-L-glutamate + Orthophosphate (R11705, EC 2.5.1.140). Catalysed by N-(2-amino-2-carboxyethyl)-L-glutamate synthase: sbnA (R2B67_02225).
Thiamin monophosphate <=> Thiamine. Thiamin monophosphate + H2O <=> Thiamine + Orthophosphate (R02135, EC 3.1.3.100). Catalysed by ribosome biogenesis GTPase / thiamine phosphate phosphatase: rsgA (R2B67_05435), rsgA (R2B67_10585).
2-trans,6-trans-Farnesal <=> Farnesoic acid. 2-trans,6-trans-Farnesal + NAD+ + H2O <=> Farnesoic acid + NADH + H+ (R08146, EC 1.2.1.3). Catalysed by aldehyde dehydrogenase (NAD+): R2B67_12420, R2B67_20125, R2B67_20765, R2B67_26860, R2B67_30080, R2B67_31365.
L-Threonine <=> 2-Oxobutanoate. L-Threonine <=> 2-Oxobutanoate + Ammonia (R00996, EC 4.3.1.19). Catalysed by threonine dehydratase: ilvA.
(Gal)1 (GlcNAc)2 (S)1 <=> (Gal)1 (GlcNAc)1 (S)1. G13074 + H2O <=> G01391 + N-Acetyl-D-glucosamine (R07809, EC 3.2.1.52). Catalysed by hexosaminidase: R2B67_05170, R2B67_12655, R2B67_23050, R2B67_23960.
(Gal)1 (GlcNAc)2 (S)2 <=> (Gal)1 (GlcNAc)1 (S)1. G13073 + H2O <=> G01391 + N-Acetyl-D-glucosamine 6-sulfate (R07810, EC 3.2.1.52). Catalysed by hexosaminidase: R2B67_05170, R2B67_12655, R2B67_23050, R2B67_23960.
L-Cystathionine <=> L-Cysteine. L-Cystathionine + H2O <=> L-Cysteine + Ammonia + 2-Oxobutanoate (R01001, EC 4.4.1.1). Catalysed by cystathionine gamma-lyase: R2B67_17705.
N-Acetyl-D-mannosamine 6-phosphate <=> N-Acetylneuraminate 9-phosphate. N-Acetylneuraminate 9-phosphate + Orthophosphate <=> N-Acetyl-D-mannosamine 6-phosphate + Phosphoenolpyruvate + H2O (R04435, EC 2.5.1.56). Catalysed by N-acetylneuraminate synthase: R2B67_12580.
D-Glyceraldehyde 3-phosphate <=> (5-Formylfuran-3-yl)methyl phosphate. (5-Formylfuran-3-yl)methyl phosphate + Orthophosphate + 2 H2O <=> 2 D-Glyceraldehyde 3-phosphate (R10935, EC 4.2.3.153). Catalysed by (5-formylfuran-3-yl)methyl phosphate synthase: R2B67_00650.
L-Tyrosine <=> Tyramine. L-Tyrosine <=> Tyramine + CO2 (R00736, EC 4.1.1.25). Catalysed by tyrosine decarboxylase / aspartate 1-decarboxylase: mfnA.
Very-long-chain acyl-CoA <=> Very-long-chain alpha-carboxyacyl-CoA. ATP + Very-long-chain acyl-CoA + HCO3- <=> ADP + Orthophosphate + Very-long-chain alpha-carboxyacyl-CoA (R13256, EC 6.4.1.-). Catalysed by acetyl-CoA/propionyl-CoA/long-chain acyl-CoA carboxylase, biotin carboxylase, biotin carboxyl carrier protein: R2B67_12365; propionyl-CoA/long-chain acyl-CoA carboxylase carboxyl transferase subunit: R2B67_12340; acyl-CoA carboxylase epsilon subunit: R2B67_12345.
(2R)-O-Phospho-3-sulfolactate <=> (2R)-3-Sulfolactate. (2R)-O-Phospho-3-sulfolactate + H2O <=> (2R)-3-Sulfolactate + Orthophosphate (R05789, EC 3.1.3.71). Catalysed by 2-phosphosulfolactate phosphatase: R2B67_33775.
(2R)-3-Sulfolactate <=> 3-Sulfopyruvate. (2R)-3-Sulfolactate + NAD+ <=> 3-Sulfopyruvate + NADH + H+ (R07136, EC 1.1.1.37). Catalysed by malate dehydrogenase: R2B67_12800.
L-Arginine <=> L-Ornithine + Urea. L-Arginine + H2O <=> L-Ornithine + Urea (R00551, EC 3.5.3.1). Catalysed by arginase: R2B67_04285.
Propanoyl-CoA <=> Propenoyl-CoA. Propanoyl-CoA + Oxygen <=> Propenoyl-CoA + Hydrogen peroxide (R12356, EC 1.3.3.6). Catalysed by acyl-CoA oxidase: R2B67_32965, R2B67_34215.
3-Oxopropanoate <=> Acetyl-CoA. 3-Oxopropanoate + CoA + NAD+ <=> Acetyl-CoA + CO2 + NADH + H+ (R00705, EC 1.2.1.18, 1.2.1.27). Catalysed by malonate-semialdehyde dehydrogenase (acetylating) / methylmalonate-semialdehyde dehydrogenase: R2B67_04705, mmsA (R2B67_24550).
3-Oxopropanoate <=> Acetyl-CoA. 3-Oxopropanoate + CoA + NADP+ <=> Acetyl-CoA + CO2 + NADPH + H+ (R00706, EC 1.2.1.18). Catalysed by malonate-semialdehyde dehydrogenase (acetylating) / methylmalonate-semialdehyde dehydrogenase: R2B67_04705, mmsA.
O-Phospho-L-homoserine <=> L-Threonine. O-Phospho-L-homoserine + H2O <=> L-Threonine + Orthophosphate (R01466, EC 4.2.3.1). Catalysed by threonine synthase: thrC (R2B67_09840), R2B67_11440, thrC (R2B67_15695).
N-Acylsphingosine <=> Sphingosine. N-Acylsphingosine + H2O <=> Fatty acid + Sphingosine (R01494, EC 3.5.1.23). Catalysed by neutral ceramidase: R2B67_33215.
(GalNAc)2 (GlcA)1 (S)1 <=> DWA-2. G13043 + H2O <=> DWA-2 + N-Acetylgalactosamine (R07824, EC 3.2.1.35). Catalysed by hyaluronoglucosaminidase: R2B67_24990.
Acetoacetate <=> (R)-3-Hydroxybutanoate. (R)-3-Hydroxybutanoate + NAD+ <=> Acetoacetate + NADH + H+ (R01361, EC 1.1.1.30). Catalysed by 3-hydroxybutyrate dehydrogenase: R2B67_09120.
dTDP-4-oxo-2,6-dideoxy-D-allose <=> dTDP-4-oxo-2,6-dideoxy-L-mannose (R06433, EC 5.1.3.-). Catalysed by 5-epimerase: R2B67_24665, rfbC.
3-Aminopropanal <=> beta-Alanine. 3-Aminopropanal + NAD+ + H2O <=> beta-Alanine + NADH + H+ (R00904, EC 1.2.1.3). Catalysed by aldehyde dehydrogenase (NAD+): R2B67_12420, R2B67_20125, R2B67_20765, R2B67_26860, R2B67_30080, R2B67_31365.
8-Amino-7-(carboxyamino)nonanoate <=> Dethiobiotin. 8-Amino-7-(carboxyamino)nonanoate + ATP <=> Dethiobiotin + ADP + Orthophosphate (R12934, EC 6.3.3.3). Catalysed by dethiobiotin synthetase: bioD.
UDP-N-acetyl-alpha-D-glucosamine <=> UDP-N-acetyl-2-amino-2-deoxy-D-glucuronate. UDP-N-acetyl-alpha-D-glucosamine + 2 NAD+ + H2O <=> UDP-N-acetyl-2-amino-2-deoxy-D-glucuronate + 2 NADH + 2 H+ (R00421, EC 1.1.1.136). Catalysed by UDP-N-acetyl-D-glucosamine dehydrogenase: R2B67_13025.
UDP-2-acetamido-3-amino-2,3-dideoxy-alpha-D-glucuronate <=> UDP-2,3-diacetamido-2,3-dideoxy-alpha-D-glucuronate. Acetyl-CoA + UDP-2-acetamido-3-amino-2,3-dideoxy-alpha-D-glucuronate <=> CoA + UDP-2,3-diacetamido-2,3-dideoxy-alpha-D-glucuronate (R10100, EC 2.3.1.201). Catalysed by UDP-2-acetamido-3-amino-2,3-dideoxy-glucuronate N-acetyltransferase: R2B67_25315.
Decaprenol phosphate + UDP-N-acetyl-D-glucosamine <=> GlcNAc-pyrophosphoryldecaprenol. UDP-N-acetyl-D-glucosamine + Decaprenol phosphate <=> UMP + GlcNAc-pyrophosphoryldecaprenol (R12075, EC 2.7.8.35). Catalysed by UDP-GlcNAc:undecaprenyl-phosphate/decaprenyl-phosphate GlcNAc-1-phosphate transferase: R2B67_09790.
1D-myo-Inositol 3-phosphate <=> myo-Inositol. 1D-myo-Inositol 3-phosphate + H2O <=> myo-Inositol + Orthophosphate (R01187, EC 3.1.3.25). Catalysed by myo-inositol-1(or 4)-monophosphatase: R2B67_05830, R2B67_07125, R2B67_21150.
N4-Acetylaminobutanal <=> 4-Acetamidobutanoate. N4-Acetylaminobutanal + NAD+ + H2O <=> 4-Acetamidobutanoate + NADH + H+ (R05050, EC 1.2.1.3). Catalysed by aldehyde dehydrogenase (NAD+): R2B67_12420, R2B67_20125, R2B67_20765, R2B67_26860, R2B67_30080, R2B67_31365.
D-arabino-Hex-3-ulose 6-phosphate <=> D-Fructose 6-phosphate (R05339, EC 5.3.1.27). Catalysed by 6-phospho-3-hexuloisomerase: hxlB (R2B67_15445).
L-Tyrosine <=> 3,4-Dihydroxy-L-phenylalanine. L-Tyrosine + Oxygen <=> 3,4-Dihydroxy-L-phenylalanine + H2O (R00731, EC 1.14.18.1). Catalysed by tyrosinase: R2B67_01595, R2B67_34505.
L-Arginine <=> Guanidinoacetate. L-Arginine + Glycine <=> L-Ornithine + Guanidinoacetate (R00565, EC 2.1.4.1). Catalysed by glycine amidinotransferase: R2B67_26505.
2-Oxo-2,3-dihydrofuran-5-acetate <=> 3-Oxoadipate. 2-Oxo-2,3-dihydrofuran-5-acetate + H2O <=> 3-Oxoadipate (R02991, EC 3.1.1.24). Catalysed by 3-oxoadipate enol-lactonase / 4-carboxymuconolactone decarboxylase: R2B67_04920.
1-Acyl-sn-glycerol 3-phosphate <=> Phosphatidate. Phosphatidate + CoA <=> 1-Acyl-sn-glycerol 3-phosphate + Acyl-CoA (R02241, EC 2.3.1.51). Catalysed by 1-acyl-sn-glycerol-3-phosphate acyltransferase: R2B67_27910, R2B67_29780, R2B67_30855, R2B67_32385.
1,2-Diacyl-sn-glycerol <=> Triacylglycerol. Triacylglycerol + CoA <=> 1,2-Diacyl-sn-glycerol + Acyl-CoA (R02251, EC 2.3.1.20). Catalysed by wax synthase / diacylglycerol O-acyltransferase: R2B67_02445.
2-Hydroxy-5-methyl-1-naphthoate <=> 2,7-Dihydroxy-5-methyl-1-naphthoate. 2-Hydroxy-5-methyl-1-naphthoate + 2 Reduced ferredoxin + 2 H+ + Oxygen <=> 2,7-Dihydroxy-5-methyl-1-naphthoate + 2 Oxidized ferredoxin + H2O (R10796, EC 1.14.15.31). Catalysed by 2-hydroxy-5-methyl-1-naphthoate 7-hydroxylase: R2B67_03945, R2B67_06995, R2B67_14760.
Aminopyrrolnitrin <=> Pyrrolnitrin. Aminopyrrolnitrin + 2 NADPH + 2 Oxygen + 2 H+ <=> Pyrrolnitrin + 2 NADP+ + 2 H2O (R11107, EC 1.14.13.-). Catalysed by aminopyrrolnitrin oxygenase: R2B67_22310, R2B67_22315, R2B67_22320.
dTDP-3-oxo-2,6-dideoxy-D-glucose <=> dTDP-2,6-dideoxy-D-kanosamine (R08928). Catalysed by dTDP-3-amino-2,3,6-trideoxy-4-keto-D-glucose/dTDP-3-amino-3,4,6-trideoxy-alpha-D-glucose/dTDP-2,6-dideoxy-D-kanosamine transaminase: R2B67_24630.
cis-4-Hydroxy-D-proline <=> 1-Pyrroline-4-hydroxy-2-carboxylate. cis-4-Hydroxy-D-proline + Acceptor <=> 1-Pyrroline-4-hydroxy-2-carboxylate + Reduced acceptor (R11428, EC 1.5.99.-). Catalysed by D-hydroxyproline dehydrogenase subunit beta: R2B67_06690; D-hydroxyproline dehydrogenase subunit alpha: R2B67_06680.
1-Pyrroline-4-hydroxy-2-carboxylate <=> 2,5-Dioxopentanoate. 1-Pyrroline-4-hydroxy-2-carboxylate + H2O <=> 2,5-Dioxopentanoate + Ammonia (R02280, EC 3.5.4.22). Catalysed by 1-pyrroline-4-hydroxy-2-carboxylate deaminase: R2B67_06675.
2,5-Dioxopentanoate <=> 2-Oxoglutarate. 2,5-Dioxopentanoate + NADP+ + H2O <=> 2-Oxoglutarate + NADPH + H+ (R00264, EC 1.2.1.3). Catalysed by aldehyde dehydrogenase (NAD+): R2B67_12420, R2B67_20125, R2B67_20765, R2B67_26860, R2B67_30080, R2B67_31365.
delta-Carotene <=> alpha-Carotene (R06962, EC 5.5.1.19). Catalysed by lycopene beta-cyclase: R2B67_00715.
Prephenate <=> 3-(4-Hydroxyphenyl)pyruvate. Prephenate + NAD+ <=> 3-(4-Hydroxyphenyl)pyruvate + CO2 + NADH + H+ (R01728, EC 1.3.1.12). Catalysed by prephenate dehydrogenase: R2B67_29770.
Benzyl alcohol <=> Benzaldehyde. Benzyl alcohol + NAD+ <=> Benzaldehyde + NADH + H+ (R01763, EC 1.1.1.90). Catalysed by aryl-alcohol dehydrogenase: R2B67_00660.
L-Arogenate <=> L-Phenylalanine. L-Arogenate <=> L-Phenylalanine + H2O + CO2 (R00691, EC 4.2.1.51). Catalysed by prephenate dehydratase: pheA.
N-Acetyl-D-mannosamine <=> N-Acetylneuraminate. N-Acetylneuraminate + Orthophosphate <=> N-Acetyl-D-mannosamine + Phosphoenolpyruvate + H2O (R01804, EC 2.5.1.56). Catalysed by N-acetylneuraminate synthase: R2B67_12580.
L-Glutamate 5-semialdehyde <=> L-Glutamate. L-Glutamate 5-semialdehyde + NADP+ + H2O <=> L-Glutamate + NADPH + H+ (R13148, EC 1.2.1.88). Catalysed by 1-pyrroline-5-carboxylate dehydrogenase: pruA (R2B67_08785).
Sphingosine 1-phosphate <=> Ethanolamine phosphate. Sphingosine 1-phosphate <=> Ethanolamine phosphate + Hexadecenal (R06516, EC 4.1.2.27). Catalysed by sphinganine-1-phosphate aldolase: R2B67_25070.
GDP-4-dehydro-6-deoxy-D-mannose <=> GDP-L-fucose. GDP-L-fucose + NADP+ <=> GDP-4-dehydro-6-deoxy-D-mannose + NADPH + H+ (R05692, EC 1.1.1.271). Catalysed by GDP-L-fucose synthase: R2B67_06365.
Hexadecanoic acid <=> Palmitoyl-CoA. ATP + Hexadecanoic acid + CoA <=> AMP + Palmitoyl-CoA + Diphosphate (R01280, EC 6.2.1.3). Catalysed by long-chain-fatty-acid---CoA ligase: R2B67_04165, R2B67_20850, R2B67_25515, R2B67_27865, R2B67_30185, R2B67_35100.
Ubiquinone + NADH + H+ => Ubiquinol + NAD+. Ubiquinone + NADH + H+ + 4 H+ <=> Ubiquinol + NAD+ + 4 H+ (R11945, EC 7.1.1.2). Catalysed by NADH-quinone oxidoreductase subunit A: R2B67_13710, R2B67_14005; NADH-quinone oxidoreductase subunit B: R2B67_13705, R2B67_14000; NADH-quinone oxidoreductase subunit C: R2B67_13995; NADH-quinone oxidoreductase subunit D: R2B67_13990, R2B67_20280; NADH-quinone oxidoreductase subunit E: nuoE (R2B67_13985); NADH-quinone oxidoreductase subunit F: nuoF (R2B67_13980); NADH-quinone oxidoreductase subunit G: R2B67_13975; NADH-quinone oxidoreductase subunit H: R2B67_13695, nuoH (R2B67_13970); NADH-quinone oxidoreductase subunit I: R2B67_13690, nuoI (R2B67_13965); NADH-quinone oxidoreductase subunit J: R2B67_13685, R2B67_13960; NADH-quinone oxidoreductase subunit K: nuoK (R2B67_13680), nuoK (R2B67_13955); NADH-quinone oxidoreductase subunit L: R2B67_13675, nuoL (R2B67_13950); NADH-quinone oxidoreductase subunit M: R2B67_13670, R2B67_13945; NADH-quinone oxidoreductase subunit N: R2B67_13665, nuoN (R2B67_13940).
D-Ribose 5-phosphate <=> 5-Phospho-alpha-D-ribose 1-diphosphate. ATP + D-Ribose 5-phosphate <=> AMP + 5-Phospho-alpha-D-ribose 1-diphosphate (R01049, EC 2.7.6.1). Catalysed by ribose-phosphate pyrophosphokinase: R2B67_21965.
D-Ribose 5-phosphate + D-Glyceraldehyde 3-phosphate + L-Glutamine <=> Pyridoxal phosphate. D-Ribose 5-phosphate + D-Glyceraldehyde 3-phosphate + L-Glutamine <=> Pyridoxal phosphate + L-Glutamate + 3 H2O + Orthophosphate (R10089, EC 4.3.3.6). Catalysed by pyridoxal 5'-phosphate synthase pdxS subunit: pdxS (R2B67_31090); pyridoxal 5'-phosphate synthase pdxT subunit: pdxT (R2B67_31095).
2-Oxoadipate <=> Glutaryl-CoA. 2-Oxoadipate + CoA + NAD+ <=> Glutaryl-CoA + CO2 + NADH + H+ (R01933, EC 1.2.1.-). Catalysed by dihydrolipoyl dehydrogenase: lpdA.
Cadaverine <=> N-Hydroxycadaverine. Cadaverine + FADH2 + Oxygen <=> N-Hydroxycadaverine + FAD + H2O (R13598, EC 1.14.13.-). Catalysed by putrescine/cadaverine/1,3-diaminopropane N-hydroxylase: R2B67_04680, R2B67_23975, R2B67_28555.
Malonyl-[acyl-carrier protein] + Hexadecanoyl-[acp] <=> 3-Oxostearoyl-[acp]. Hexadecanoyl-[acp] + Malonyl-[acyl-carrier protein] <=> 3-Oxostearoyl-[acp] + Acyl-carrier protein + CO2 (R07762, EC 2.3.1.179). Catalysed by 3-oxoacyl-[acyl-carrier-protein] synthase II: R2B67_05315, fabF, R2B67_34210.
3-Oxostearoyl-[acp] <=> (3R)-3-Hydroxyoctadecanoyl-[acyl-carrier protein]. 3-Oxostearoyl-[acp] + NADPH + H+ <=> (3R)-3-Hydroxyoctadecanoyl-[acyl-carrier protein] + NADP+ (R07763, EC 1.1.1.100). Catalysed by 3-oxoacyl-[acyl-carrier protein] reductase: R2B67_02005, R2B67_05000, R2B67_07595, R2B67_15110, R2B67_20840, R2B67_28455, R2B67_29330, fabG.
Octanoic acid <=> [Lipoyl-carrier protein E2]-N6-octanoyl-L-lysine. ATP + Octanoic acid + Lipoyl-carrier protein E2 <=> [Lipoyl-carrier protein E2]-N6-octanoyl-L-lysine + AMP + Diphosphate (R12429, EC 6.3.1.20). Catalysed by lipoate---protein ligase: R2B67_04750.
Retinol <=> Retinal. Retinol + NAD+ <=> Retinal + NADH + H+ (R02124, EC 1.1.1.1). Catalysed by S-(hydroxymethyl)glutathione dehydrogenase / alcohol dehydrogenase: R2B67_26970, R2B67_30085; alcohol dehydrogenase, propanol-preferring: R2B67_34315.
CoA <=> Acyl-carrier protein. CoA + Apo-[acyl-carrier protein] <=> Adenosine 3',5'-bisphosphate + Acyl-carrier protein (R01625, EC 2.7.8.7, 2.7.8.-). Catalysed by holo-[acyl-carrier protein] synthase: R2B67_13180, R2B67_19980; 4'-phosphopantetheinyl transferase: R2B67_20025, R2B67_24780.
Hexadecanoyl-[acp] <=> Hexadecenoyl-[acyl-carrier protein]. Hexadecanoyl-[acp] + 2 Reduced ferredoxin + Oxygen + 2 H+ <=> Hexadecenoyl-[acyl-carrier protein] + 2 Oxidized ferredoxin + 2 H2O (R08161, EC 1.14.19.2). Catalysed by acyl-[acyl-carrier protein] desaturase: R2B67_03520.
Acetoacetyl-CoA <=> Acetoacetate. Succinyl-CoA + Acetoacetate <=> Succinate + Acetoacetyl-CoA (R00410, EC 2.8.3.5). Catalysed by 3-oxoacid CoA-transferase subunit A: R2B67_09140; 3-oxoacid CoA-transferase subunit B: R2B67_09135.
Acetoacetyl-CoA <=> Acetoacetate. ATP + Acetoacetate + CoA <=> AMP + Diphosphate + Acetoacetyl-CoA (R01357, EC 6.2.1.16). Catalysed by acetoacetyl-CoA synthetase: R2B67_31720.
Acetoacetyl-CoA <=> (S)-3-Hydroxybutanoyl-CoA. (S)-3-Hydroxybutanoyl-CoA + NADP+ <=> Acetoacetyl-CoA + NADPH + H+ (R01976, EC 1.1.1.157). Catalysed by 3-hydroxybutyryl-CoA dehydrogenase: R2B67_04470, R2B67_05505, R2B67_09705, R2B67_30710, R2B67_34760.
(S)-3-Hydroxybutanoyl-CoA <=> (R)-3-Hydroxybutanoyl-CoA (R03276, EC 5.1.2.3). Catalysed by 3-hydroxyacyl-CoA dehydrogenase / enoyl-CoA hydratase / 3-hydroxybutyryl-CoA epimerase: R2B67_03465.
Butanoyl-CoA <=> Crotonoyl-CoA. Butanoyl-CoA + NADP+ <=> Crotonoyl-CoA + NADPH + H+ (R09738, EC 1.3.1.86). Catalysed by crotonyl-CoA reductase: ccrA (R2B67_04490).
3-Oxopropanoate <=> beta-Alanine. beta-Alanine + 2-Oxoglutarate <=> 3-Oxopropanoate + L-Glutamate (R00908, EC 2.6.1.19, 2.6.1.55). Catalysed by 4-aminobutyrate aminotransferase: R2B67_00085, R2B67_04810; 4-aminobutyrate aminotransferase / (S)-3-amino-2-methylpropionate transaminase / 5-aminovalerate transaminase: gabT; taurine---2-oxoglutarate transaminase: R2B67_19440.
Propanoyl-CoA <=> Propanoyl phosphate. Propanoyl-CoA + Orthophosphate <=> Propanoyl phosphate + CoA (R00921, EC 2.3.1.8). Catalysed by phosphate acetyltransferase: pta.
Methylmalonate <=> (R)-Methylmalonyl-CoA. Methylmalonate + CoA + ATP <=> (R)-Methylmalonyl-CoA + AMP + Diphosphate (R03383, EC 6.2.1.-). Catalysed by malonyl-CoA/methylmalonyl-CoA synthetase: R2B67_26425.
Propanoyl-CoA <=> 2-Methylacetoacetyl-CoA. Propanoyl-CoA + Acetyl-CoA <=> CoA + 2-Methylacetoacetyl-CoA (R00927, EC 2.3.1.16). Catalysed by acetyl-CoA acyltransferase: R2B67_06075.
Propanoyl-CoA <=> Enzyme N6-(S-propyldihydrolipoyl)lysine. Propanoyl-CoA + Enzyme N6-(dihydrolipoyl)lysine <=> CoA + Enzyme N6-(S-propyldihydrolipoyl)lysine (R10998, EC 2.3.1.168). Catalysed by 2-oxoisovalerate dehydrogenase E2 component (dihydrolipoyl transacylase): R2B67_18255, R2B67_18340.
2,5-Dichloro-4-oxohex-2-enedioate <=> 2,5-Dichloro-carboxymethylenebut-2-en-4-olide. 2,5-Dichloro-carboxymethylenebut-2-en-4-olide + H2O <=> 2,5-Dichloro-4-oxohex-2-enedioate (R06835, EC 3.1.1.45). Catalysed by carboxymethylenebutenolidase: R2B67_11380.
L-Glutamate <=> L-Glutamine. L-Glutamine + H2O <=> L-Glutamate + Ammonia (R00256, EC 3.5.1.2, 6.3.5.5). Catalysed by glutaminase: R2B67_02145, R2B67_25810, glsA (R2B67_35010); carbamoyl-phosphate synthase large subunit: carB; carbamoyl-phosphate synthase small subunit: carA; phosphoribosylformylglycinamidine synthase subunit PurQ / glutaminase: purQ.
L-Glutamate <=> D-Glutamate (R00260, EC 5.1.1.3). Catalysed by glutamate racemase: R2B67_33790.
2-Oxoglutarate <=> L-Glutamate. 2 L-Glutamate + NADP+ <=> L-Glutamine + 2-Oxoglutarate + NADPH + H+ (R00114, EC 1.4.1.13). Catalysed by glutamate synthase (NADPH) large chain: gltB; glutamate synthase (NADPH) small chain: R2B67_28420.
L-Glutamate <=> (S)-1-Pyrroline-5-carboxylate. (S)-1-Pyrroline-5-carboxylate + NAD+ + 2 H2O <=> L-Glutamate + NADH + H+ (R00707, EC 1.2.1.88). Catalysed by 1-pyrroline-5-carboxylate dehydrogenase: pruA.
2-Oxoglutarate <=> L-Glutamate. L-Glutamate + NAD+ + H2O <=> 2-Oxoglutarate + Ammonia + NADH + H+ (R00243, EC 1.4.1.2). Catalysed by glutamate dehydrogenase: R2B67_22805.
Glycine + 2-Oxoglutarate <=> Glyoxylate + L-Glutamate. Glycine + H2O + Oxygen <=> Glyoxylate + Ammonia + Hydrogen peroxide (R00366, EC 1.4.3.3). Catalysed by D-amino-acid oxidase: R2B67_03435.
Glyoxylate <=> 2-Hydroxy-3-oxopropanoate. 2 Glyoxylate <=> 2-Hydroxy-3-oxopropanoate + CO2 (R00013, EC 4.1.1.47). Catalysed by tartronate-semialdehyde synthase: gcl (R2B67_05200).
(4R)-4-Hydroxy-2-oxoglutarate <=> L-erythro-4-Hydroxyglutamate. L-erythro-4-Hydroxyglutamate + 2-Oxoglutarate <=> (4R)-4-Hydroxy-2-oxoglutarate + L-Glutamate (R05052, EC 2.6.1.1). Catalysed by aspartate aminotransferase: R2B67_13570.
L-erythro-4-Hydroxyglutamate <=> L-1-Pyrroline-3-hydroxy-5-carboxylate. L-1-Pyrroline-3-hydroxy-5-carboxylate + NAD+ + 2 H2O <=> L-erythro-4-Hydroxyglutamate + NADH + H+ (R04444, EC 1.2.1.88). Catalysed by 1-pyrroline-5-carboxylate dehydrogenase: pruA.
L-erythro-4-Hydroxyglutamate <=> L-1-Pyrroline-3-hydroxy-5-carboxylate. L-1-Pyrroline-3-hydroxy-5-carboxylate + NADP+ + 2 H2O <=> L-erythro-4-Hydroxyglutamate + NADPH + H+ (R04445, EC 1.2.1.88). Catalysed by 1-pyrroline-5-carboxylate dehydrogenase: pruA.
L-erythro-4-Hydroxyglutamate <=> L-4-Hydroxyglutamate semialdehyde. L-erythro-4-Hydroxyglutamate + NADH + H+ <=> L-4-Hydroxyglutamate semialdehyde + NAD+ + H2O (R05051, EC 1.2.1.88). Catalysed by 1-pyrroline-5-carboxylate dehydrogenase: pruA.
Glyoxylate <=> Glycolate. Glycolate + Acceptor <=> Glyoxylate + Reduced acceptor (R00476, EC 1.1.99.14). Catalysed by glycolate dehydrogenase FAD-linked subunit: R2B67_23175.
Hydroxypyruvate <=> 2-Hydroxy-3-oxopropanoate (R01394, EC 5.3.1.22). Catalysed by hydroxypyruvate isomerase: R2B67_05180.
Glycine <=> L-2-Amino-3-oxobutanoic acid. Acetyl-CoA + Glycine <=> CoA + L-2-Amino-3-oxobutanoic acid (R00371, EC 2.3.1.29). Catalysed by glycine C-acetyltransferase: R2B67_05770.
Glycine <=> L-Threonine. L-Threonine <=> Glycine + Acetaldehyde (R00751, EC 4.1.2.48). Catalysed by threonine aldolase: R2B67_33565.
L-Threonine <=> L-2-Amino-3-oxobutanoic acid. L-Threonine + NAD+ <=> L-2-Amino-3-oxobutanoic acid + NADH + H+ (R01465, EC 1.1.1.103). Catalysed by threonine 3-dehydrogenase: tdh (R2B67_05775).
Acetate <=> Acetyl-CoA. ATP + Acetate + CoA <=> ADP + Acetyl-CoA + Orthophosphate (R00229, EC 6.2.1.13). Catalysed by acetate---CoA ligase (ADP-forming): R2B67_14325.
Acetate <=> Acetyl adenylate. ATP + Acetate <=> Diphosphate + Acetyl adenylate (R00316, EC 6.2.1.1). Catalysed by acetyl-CoA synthetase: R2B67_05225, acs.
Acetyl adenylate <=> Acetyl-CoA. Acetyl adenylate + CoA <=> AMP + Acetyl-CoA (R00236, EC 6.2.1.1). Catalysed by acetyl-CoA synthetase: R2B67_05225, acs.
Acetaldehyde <=> Acetate. Acetaldehyde + NAD+ + H2O <=> Acetate + NADH + H+ (R00710, EC 1.2.1.3). Catalysed by aldehyde dehydrogenase (NAD+): R2B67_12420, R2B67_20125, R2B67_20765, R2B67_26860, R2B67_30080, R2B67_31365.
Acetaldehyde <=> Acetate. Acetaldehyde + NADP+ + H2O <=> Acetate + NADPH + H+ (R00711, EC 1.2.1.-). Catalysed by aldehyde dehydrogenase: R2B67_00980.
Acetyl phosphate <=> Acetate. Acetyl phosphate + H2O <=> Acetate + Orthophosphate (R00317, EC 3.6.1.7). Catalysed by acylphosphatase: R2B67_08280.
Pyruvate <=> (R)-Lactate. (R)-Lactate + Acceptor <=> Pyruvate + Reduced acceptor (R00297, EC 1.1.99.6). Catalysed by D-lactate dehydrogenase: R2B67_32520.
Pyruvate <=> (R)-Lactate. (R)-Lactate + NAD+ <=> Pyruvate + NADH + H+ (R00704, EC 1.1.1.28). Catalysed by D-lactate dehydrogenase: R2B67_27925.
Pyruvate <=> L-Cysteine. L-Cysteine + H2O <=> Hydrogen sulfide + Pyruvate + Ammonia (R00782, EC 4.4.1.1, 4.4.1.13). Catalysed by cystathionine gamma-lyase: R2B67_17705; cysteine-S-conjugate beta-lyase: R2B67_19265.
L-Cystine <=> Thiocysteine. L-Cystine + H2O <=> Pyruvate + Ammonia + Thiocysteine (R02408, EC 4.4.1.1, 4.4.1.13). Catalysed by cystathionine gamma-lyase: R2B67_17705; cysteine-S-conjugate beta-lyase: R2B67_19265.
L-Cysteate <=> 3-Sulfopyruvate. L-Cysteate + 2-Oxoglutarate <=> 3-Sulfopyruvate + L-Glutamate (R02433, EC 2.6.1.1). Catalysed by aspartate aminotransferase: R2B67_13570.
D-Alanine <=> D-Alanyl-D-alanine. ATP + 2 D-Alanine <=> ADP + Orthophosphate + D-Alanyl-D-alanine (R01150, EC 6.3.2.4). Catalysed by D-alanine-D-alanine ligase: R2B67_08360.
Pyruvate <=> Mercaptopyruvate. Mercaptopyruvate + Thioredoxin <=> Hydrogen sulfide + Pyruvate + Thioredoxin disulfide (R03105, EC 2.8.1.2). Catalysed by thiosulfate/3-mercaptopyruvate sulfurtransferase: R2B67_07155, R2B67_16195.
D-Cysteine <=> Pyruvate. D-Cysteine + H2O <=> Hydrogen sulfide + Ammonia + Pyruvate (R01874, EC 4.4.1.15). Catalysed by D-cysteine desulfhydrase: R2B67_07920.
Pyruvate <=> Acetate. Pyruvate + Ubiquinone + H2O <=> Acetate + Ubiquinol + CO2 (R03145, EC 1.2.5.1). Catalysed by pyruvate dehydrogenase (quinone): R2B67_05410.
3-Sulfinylpyruvate <=> 3-Sulfino-L-alanine. 3-Sulfino-L-alanine + 2-Oxoglutarate <=> 3-Sulfinylpyruvate + L-Glutamate (R02619, EC 2.6.1.1). Catalysed by aspartate aminotransferase: R2B67_13570.
3-Sulfino-L-alanine <=> Sulfur dioxide. 3-Sulfino-L-alanine <=> L-Alanine + Sulfur dioxide (R00863, EC 4.1.1.12). Catalysed by aspartate 4-decarboxylase: R2B67_23845.
L-Cysteine + [Enzyme]-cysteine <=> [Enzyme]-S-sulfanylcysteine. [Enzyme]-cysteine + L-Cysteine <=> [Enzyme]-S-sulfanylcysteine + L-Alanine (R07460, EC 2.8.1.7). Catalysed by cysteine desulfurase: R2B67_08975, R2B67_27760.
3-Sulfino-L-alanine <=> Hypotaurine. 3-Sulfino-L-alanine <=> Hypotaurine + CO2 (R02466, EC 4.1.1.15). Catalysed by glutamate decarboxylase: R2B67_20155.
Taurine <=> L-Cysteate. L-Cysteate <=> Taurine + CO2 (R01682, EC 4.1.1.15). Catalysed by glutamate decarboxylase: R2B67_20155.
Taurine <=> Sulfoacetaldehyde. Taurine + 2-Oxoglutarate <=> Sulfoacetaldehyde + L-Glutamate (R01684, EC 2.6.1.55). Catalysed by taurine---2-oxoglutarate transaminase: R2B67_19440.
Mercaptopyruvate <=> L-Cysteine. L-Cysteine + 2-Oxoglutarate <=> Mercaptopyruvate + Glutamate (R00896, EC 2.6.1.1). Catalysed by aspartate aminotransferase: R2B67_13570.
Phosphoenolpyruvate <=> Pyruvate. Nucleoside triphosphate + Pyruvate <=> NDP + Phosphoenolpyruvate (R02320, EC 2.7.1.40). Catalysed by pyruvate kinase: pyk.
Phosphoenolpyruvate <=> Enolpyruvoyl-2-diphospho-5'-guanosine. Phosphoenolpyruvate + GTP <=> Enolpyruvoyl-2-diphospho-5'-guanosine + Diphosphate (R12646, EC 2.7.7.105). Catalysed by 2-phospho-L-lactate/phosphoenolpyruvate guanylyltransferase: cofC.

This pathway is Metabolic pathways - Streptomyces cyaneofuscatus.
KEGG pathway scye01100
